One subsystem of P3_B4 (Mvgnu/glyclact), a genome-scale metabolic model of an organism or community that the file does not name: 117 reactions and 136 genes.
The model file names no subsystems; reactions are grouped by the subsystem or pathway that their identifiers have in BiGG, VMH, KEGG or MetaCyc, so a group may be only a fragment of its pathway.

reaction | equation | compartment | EC | gene rule | PMID
4-Hydroxy-L-threonine kinase | 4-Hydroxy-L-threonine + ATP => ADP + H+ + O-Phospho-4-hydroxy-L-threonine | cytosol | 2.7.1 | - | -
4-amino-4-deoxychorismate synthase | Chorismate + L-Glutamine => 4-amino-4-deoxychorismate + L-Glutamate | cytosol | 2.6.1.85 | IMMFLOJA_05653 and IMMFLOJA_05654 | -
4-aminobenzoate synthase | 4-amino-4-deoxychorismate => 4-Aminobenzoate + H+ + Pyruvate | cytosol | 4.1.3.38 | IMMFLOJA_01715 or IMMFLOJA_05655 | -
Dihydropteroate synthase | 4-Aminobenzoate + 6-hydroxymethyl-dihydropterin pyrophosphate => Dihydropteroate + Diphosphate | cytosol | 2.5.1.15 | IMMFLOJA_05656 | -
Dihydrofolate synthase | ATP + Dihydropteroate + L-Glutamate => ADP + 7,8-Dihydrofolate + H+ + Phosphate | cytosol | 6.3.2.12, 6.3.2.17 | IMMFLOJA_01791 | -
Dihydrofolate reductase | 7,8-Dihydrofolate + H+ + Nicotinamide adenine dinucleotide phosphate - reduced <=> Nicotinamide adenine dinucleotide phosphate + 5,6,7,8-Tetrahydrofolate | cytosol | 1.5.1.3 | IMMFLOJA_02182 or IMMFLOJA_02882 or IMMFLOJA_05594 | -
1-deoxy-D-xylulose 5-phosphate synthase | Glyceraldehyde 3-phosphate + H+ + Pyruvate => CO2 + 1-deoxy-D-xylulose 5-phosphate | cytosol | 2.2.1.7 | IMMFLOJA_01512 | -
1-deoxy-D-xylulose reductoisomerase | 1-deoxy-D-xylulose 5-phosphate + H+ + Nicotinamide adenine dinucleotide phosphate - reduced => 2-C-methyl-D-erythritol 4-phosphate + Nicotinamide adenine dinucleotide phosphate | cytosol | 1.1.1.267 | IMMFLOJA_00991 or IMMFLOJA_02416 | -
2-C-methyl-D-erythritol 4-phosphate cytidylyltransferase | 2-C-methyl-D-erythritol 4-phosphate + CTP + H+ => 4-(cytidine 5'-diphospho)-2-C-methyl-D-erythritol + Diphosphate | cytosol | 2.7.7.60 | IMMFLOJA_05107 | -
4-(cytidine 5'-diphospho)-2-C-methyl-D-erythritol kinase | 4-(cytidine 5'-diphospho)-2-C-methyl-D-erythritol + ATP => 2-phospho-4-(cytidine 5'-diphospho)-2-C-methyl-D-erythritol + ADP + H+ | cytosol | 2.7.1.148 | IMMFLOJA_05627 | -
2-C-methyl-D-erythritol 2,4-cyclodiphosphate synthase | 2-phospho-4-(cytidine 5'-diphospho)-2-C-methyl-D-erythritol => 2-C-methyl-D-erythritol 2,4-cyclodiphosphate + CMP | cytosol | 4.6.1.12 | IMMFLOJA_05108 | -
2C-methyl-D-erythritol 2,4 cyclodiphosphate dehydratase | 2-C-methyl-D-erythritol 2,4-cyclodiphosphate + Nicotinamide adenine dinucleotide - reduced => 1-hydroxy-2-methyl-2-(E)-butenyl 4-diphosphate + H2O + Nicotinamide adenine dinucleotide | cytosol | - | IMMFLOJA_01611 | -
1-hydroxy-2-methyl-2-(E)-butenyl 4-diphosphate reductase (dmpp) | 1-hydroxy-2-methyl-2-(E)-butenyl 4-diphosphate + H+ + Nicotinamide adenine dinucleotide - reduced => Dimethylallyl diphosphate + H2O + Nicotinamide adenine dinucleotide | cytosol | 1.17.1.2 | IMMFLOJA_00289 or IMMFLOJA_01620 | -
Dimethylallyltranstransferase | Dimethylallyl diphosphate + Isopentenyl diphosphate => Geranyl diphosphate + Diphosphate | cytosol | 2.5.1.1 | IMMFLOJA_01513 | -
Geranyltranstransferase | Geranyl diphosphate + Isopentenyl diphosphate => Farnesyl diphosphate + Diphosphate | cytosol | 2.5.1.10 | IMMFLOJA_01513 | -
Octaprenyl pyrophosphate synthase | Farnesyl diphosphate + 5 Isopentenyl diphosphate => All-trans-Octaprenyl diphosphate + 5 Diphosphate | cytosol | 2.5.1.90 | - | -
1,4-dihydroxy-2-naphthoate octaprenyltransferase | 1,4-Dihydroxy-2-naphthoate + All-trans-Octaprenyl diphosphate => 2-Demethylmenaquinone 8 + CO2 + H+ + Diphosphate | cytosol | - | - | -
S-adenosylmethione:2-demethylmenaquinone methyltransferase | 2-Demethylmenaquinone 8 + S-Adenosyl-L-methionine => S-Adenosyl-L-homocysteine + H+ + Menaquinone 8 | cytosol | - | IMMFLOJA_01228 or IMMFLOJA_02088 | -
Hydroxybenzoate octaprenyltransferase | 4-Hydroxybenzoate + All-trans-Octaprenyl diphosphate => 3-Octaprenyl-4-hydroxybenzoate + Diphosphate | cytosol | 2.5.1.39 | - | -
Octaprenyl-hydroxybenzoate decarboxylase | 3-Octaprenyl-4-hydroxybenzoate + H+ => 2-Octaprenylphenol + CO2 | cytosol | 4.1.1.98 | - | -
2-Octaprenylphenol hydroxylase | 2-Octaprenylphenol + 0.5 O2 => 2-Octaprenyl-6-hydroxyphenol | cytosol | - | IMMFLOJA_02098 | -
Undecaprenyl diphosphate synthase | Farnesyl diphosphate + 8 Isopentenyl diphosphate + H+ => 8 Diphosphate + Undecaprenyl diphosphate | cytosol | 2.5.1.31 | - | -
Isopentenyl-diphosphate D-isomerase | Isopentenyl diphosphate <=> Dimethylallyl diphosphate | cytosol | 5.3.3.2 | IMMFLOJA_00290 or IMMFLOJA_00748 | -
1-hydroxy-2-methyl-2-(E)-butenyl 4-diphosphate reductase (ipdp) | 1-hydroxy-2-methyl-2-(E)-butenyl 4-diphosphate + H+ + Nicotinamide adenine dinucleotide - reduced => H2O + Isopentenyl diphosphate + Nicotinamide adenine dinucleotide | cytosol | 1.17.1.2 | IMMFLOJA_00289 or IMMFLOJA_01620 | -
Thiazole phosphate synthesis | ATP + L-Cysteine + 1-deoxy-D-xylulose 5-phosphate + L-Tyrosine => 4-Hydroxy-benzyl alcohol + 4-Methyl-5-(2-phosphoethyl)-thiazole + L-Alanine + AMP + CO2 + H2O + H+ + Diphosphate | cytosol | - | IMMFLOJA_00831 or IMMFLOJA_04495 or IMMFLOJA_04893 or IMMFLOJA_04952 or (IMMFLOJA_04495 and IMMFLOJA_04893) | -
Thiamine-phosphate diphosphorylase | 2-Methyl-4-amino-5-hydroxymethylpyrimidine diphosphate + 4-Methyl-5-(2-phosphoethyl)-thiazole + H+ => Diphosphate + Thiamin monophosphate | cytosol | 2.5.1.3 | IMMFLOJA_03877 or IMMFLOJA_04497 | -
8-amino-7-oxononanoate synthase | L-Alanine + H+ + Pimeloyl-CoA <=> 8-Amino-7-oxononanoate + CO2 + Coenzyme A | cytosol | 2.3.1.47 | IMMFLOJA_01450 | -
Adenosylmethionine-8-amino-7-oxononanoate transaminase | 8-Amino-7-oxononanoate + S-Adenosyl-L-methionine <=> S-Adenosyl-4-methylthio-2-oxobutanoate + 7,8-Diaminononanoate | cytosol | 2.6.1.62 | IMMFLOJA_00408 or IMMFLOJA_01452 | -
Dethiobiotin synthase | ATP + CO2 + 7,8-Diaminononanoate => ADP + Dethiobiotin + 3 H+ + Phosphate | cytosol | 6.3.3.3 | IMMFLOJA_01451 | -
Biotin synthase | Dethiobiotin + 2 Sulfur <=> Biotin + Hydrogen sulfide | cytosol | 2.8.1.6 | IMMFLOJA_01640 | -
Glutamyl-tRNA synthetase | ATP + L-Glutamate + TRNA (Glu) => AMP + L-Glutamyl-tRNA(Glu) + Diphosphate | cytosol | 6.1.1.17, 6.1.1.24 | IMMFLOJA_05109 | -
Glutamyl-tRNA reductase | L-Glutamyl-tRNA(Glu) + H+ + Nicotinamide adenine dinucleotide phosphate - reduced => L-Glutamate 1-semialdehyde + Nicotinamide adenine dinucleotide phosphate + TRNA (Glu) | cytosol | 1.2.1.70 | IMMFLOJA_01801 | -
Glutamate-1-semialdehyde aminotransferase | L-Glutamate 1-semialdehyde <=> 5-Amino-4-oxopentanoate | cytosol | 5.4.3.8 | IMMFLOJA_01796 or IMMFLOJA_03783 | -
Porphobilinogen synthase | 2 5-Amino-4-oxopentanoate => 2 H2O + H+ + Porphobilinogen | cytosol | 4.2.1.24 | IMMFLOJA_01797 | -
Hydroxymethylbilane synthase | H2O + 4 Porphobilinogen => Hydroxymethylbilane + 4 Ammonium | cytosol | 2.5.1.61, 4.3.1.8 | IMMFLOJA_01799 | -
Uroporphyrinogen-III synthase | Hydroxymethylbilane => H2O + Uroporphyrinogen III | cytosol | 4.2.1.75 | IMMFLOJA_01798 or IMMFLOJA_02121 | -
Uroporphyrinogen methyltransferase | 2 S-Adenosyl-L-methionine + Uroporphyrinogen III => 2 S-Adenosyl-L-homocysteine + Dihydrosirohydrochlorin + H+ | cytosol | 2.1.1.107 | IMMFLOJA_01798 or IMMFLOJA_02121 | -
Sirohydrochlorin dehydrogenase (NAD) | Dihydrosirohydrochlorin + Nicotinamide adenine dinucleotide => H+ + Nicotinamide adenine dinucleotide - reduced + Sirohydrochlorin | cytosol | 1.3.1.76 | - | -
Sirohydrochlorin ferrochelatase | Fe2+ + Sirohydrochlorin => 3 H+ + Siroheme | cytosol | 4.99.1.4 | - | -
Uroporphyrinogen decarboxylase (uroporphyrinogen III) | 4 H+ + Uroporphyrinogen III => 4 CO2 + Coproporphyrinogen III | cytosol | 4.1.1.37 | IMMFLOJA_03481 | -
Coproporphyrinogen oxidase (O2 required) | Coproporphyrinogen III + 2 H+ + O2 => 2 CO2 + 2 H2O + Protoporphyrinogen IX | cytosol | 1.3.3.3 | IMMFLOJA_01640 or IMMFLOJA_01647 or IMMFLOJA_05691 | -
Protoporphyrinogen oxidase (aerobic) | 1.5 O2 + Protoporphyrinogen IX => 3 H2O + Protoporphyrin | cytosol | 1.3.3.4 | IMMFLOJA_03483 or IMMFLOJA_05889 | -
Oxygen Independent coproporphyrinogen-III oxidase | 2 S-Adenosyl-L-methionine + Coproporphyrinogen III => 2 CO2 + 2 5'-Deoxyadenosine + 2 L-Methionine + Protoporphyrinogen IX | cytosol | 1.3.98.3, 1.3.99.22 | IMMFLOJA_04254 | -
5'-deoxyadenosine nuclosidase | 5'-Deoxyadenosine + H2O => 5'-deoxyribose + Adenine | cytosol | - | - | -
GSEALD | L-Glutamate 1-semialdehyde + H2O + Nicotinamide adenine dinucleotide phosphate => L-Glutamate + 2 H+ + Nicotinamide adenine dinucleotide phosphate - reduced | cytosol | - | - | -
S-adenosylmethione:2-demthylmenaquinole methyltransferase (menaquinone 8) | 2-Demethylmenaquinol 8 + S-Adenosyl-L-methionine => S-Adenosyl-L-homocysteine + H+ + Menaquinol 8 | cytosol | 2.1.1.163 | IMMFLOJA_01228 or IMMFLOJA_05524 | -
5-amino-6-(5-phosphoribosylamino)uracil reductase | 5-Amino-6-(5'-phosphoribosylamino)uracil + H+ + Nicotinamide adenine dinucleotide phosphate - reduced => 5-Amino-6-(5'-phosphoribitylamino)uracil + Nicotinamide adenine dinucleotide phosphate | cytosol | 1.1.1.193 | IMMFLOJA_01442 | -
Pyrimidine phosphatase | 5-Amino-6-(5'-phosphoribitylamino)uracil + H2O => 4-(1-D-Ribitylamino)-5-aminouracil + Phosphate | cytosol | 3.1.3.-, 3.1.3.104 | IMMFLOJA_01445 | -
Riboflavin synthase | 4-(1-D-Ribitylamino)-5-aminouracil + 3,4-dihydroxy-2-butanone 4-phosphate => 6,7-Dimethyl-8-(1-D-ribityl)lumazine + 2 H2O + Phosphate | cytosol | 2.5.1.78, 2.5.1.9 | IMMFLOJA_01445 or (IMMFLOJA_01443 and IMMFLOJA_01445) | -
Riboflavin synthase | 2 6,7-Dimethyl-8-(1-D-ribityl)lumazine => 4-(1-D-Ribitylamino)-5-aminouracil + Riboflavin C17H20N4O6 | cytosol | 2.5.1.9 | IMMFLOJA_01445 or (IMMFLOJA_01443 and IMMFLOJA_01445) | -
Flavin reductase | H+ + Nicotinamide adenine dinucleotide phosphate - reduced + Riboflavin C17H20N4O6 => Nicotinamide adenine dinucleotide phosphate + Reduced riboflavin | cytosol | 1.5.1.30, 1.5.1.41 | - | -
Riboflavin kinase | ATP + Riboflavin C17H20N4O6 => ADP + FMN C17H19N4O9P + H+ | cytosol | 2.7.1.26 | IMMFLOJA_02404 | -
FMN adenylyltransferase | ATP + FMN C17H19N4O9P + H+ => Flavin adenine dinucleotide oxidized + Diphosphate | cytosol | 2.7.7.2 | IMMFLOJA_02404 | -
FMN reductase | FMN C17H19N4O9P + H+ + Nicotinamide adenine dinucleotide phosphate - reduced => Reduced FMN + Nicotinamide adenine dinucleotide phosphate | cytosol | 1.5.1.-, 1.5.1.38, 1.5.1.39 | IMMFLOJA_02219 or IMMFLOJA_03750 | -
Aspartate 1-decarboxylase | L-Aspartate + H+ => Beta-Alanine + CO2 | cytosol | 4.1.1.11, 4.1.1.15 | IMMFLOJA_00333 or IMMFLOJA_02658 or IMMFLOJA_02722 | -
Pantothenate synthase | Beta-Alanine + ATP + (R)-Pantoate => AMP + H+ + (R)-Pantothenate + Diphosphate | cytosol | 6.3.2.1 | IMMFLOJA_00332 | -
Pantothenate kinase | ATP + (R)-Pantothenate => D-4'-Phosphopantothenate + ADP + H+ | cytosol | 2.7.1.33 | IMMFLOJA_05650 | -
Phosphopantothenate-cysteine ligase | D-4'-Phosphopantothenate + CTP + L-Cysteine => N-((R)-4-Phosphopantothenoyl)-L-cysteine + CMP + H+ + Diphosphate | cytosol | 6.3.2.5 | IMMFLOJA_03133 | -
Phosphopantothenoylcysteine decarboxylase | N-((R)-4-Phosphopantothenoyl)-L-cysteine + H+ => CO2 + Pantetheine 4'-phosphate | cytosol | 4.1.1.36 | IMMFLOJA_02465 or IMMFLOJA_03133 | -
Pantetheine-phosphate adenylyltransferase | ATP + H+ + Pantetheine 4'-phosphate => Dephospho-CoA + Diphosphate | cytosol | 2.7.7.3 | IMMFLOJA_02528 | -
Dephospho-CoA kinase | ATP + Dephospho-CoA => ADP + Coenzyme A + H+ | cytosol | 2.7.1.24 | IMMFLOJA_01430 or IMMFLOJA_01911 | -
L-aspartate oxidase | L-Aspartate + O2 => Hydrogen peroxide + H+ + Iminoaspartate | cytosol | 1.4.3.16 | IMMFLOJA_01763 | -
Quinolinate synthase | Dihydroxyacetone phosphate + Iminoaspartate => 2 H2O + Phosphate + Quinolinate | cytosol | 2.5.1.72 | IMMFLOJA_01761 | -
Nicotinate-nucleotide diphosphorylase (carboxylating) | 2 H+ + 5-Phospho-alpha-D-ribose 1-diphosphate + Quinolinate => CO2 + Nicotinate D-ribonucleotide + Diphosphate | cytosol | 2.4.2.19 | IMMFLOJA_01762 | -
6-carboxyhexanoate-CoA ligase | ATP + Coenzyme A + Pimelate => AMP + Pimeloyl-CoA + Diphosphate | cytosol | 6.2.1.14 | - | -
Chorismate pyruvate lyase | Chorismate => 4-Hydroxybenzoate + Pyruvate | cytosol | 4.1.3.40 | - | -
Cob I yrinate a c diamide adenosyltransferase 1 | ATP + Cob-I-yrinate-a-c-diamide + H+ <=> Adenosyl-cobyrinate-a-c-diamide + Inorganic triphosphate | cytosol | - | IMMFLOJA_00268 | -
Cob I yrinate a c diamide adenosyltransferase 2 | ATP + Cob-I-yrinate-a-c-diamide + H2O => Adenosyl-cobyrinate-a-c-diamide + Phosphate + Diphosphate | cytosol | - | - | -
3,4-Dihydroxy-2-butanone-4-phosphate synthase | D-Ribulose 5-phosphate => 3,4-dihydroxy-2-butanone 4-phosphate + Formate | cytosol | 4.1.99.12 | IMMFLOJA_01444 | -
2 3 dihydroxybenzoylserine hydrolase | 2,3-dihydroxybenzoylserine + H2O => 2,3-Dihydroxybenzoate + L-Serine | cytosol | - | - | -
2,3-dihydro-2,3-dihydroxybenzoate dehydrogenase | 2,3-Dihydro-2,3-dihydroxybenzoate + Nicotinamide adenine dinucleotide <=> 2,3-Dihydroxybenzoate + H+ + Nicotinamide adenine dinucleotide - reduced | cytosol | 1.3.1.28 | IMMFLOJA_00101 or IMMFLOJA_02296 | -
2,3-dihydroxybenzoate adenylate synthase | 2,3-Dihydroxybenzoate + ATP + H+ => (2,3-Dihydroxybenzoyl)adenylate + Diphosphate | cytosol | 2.7.7.58 | IMMFLOJA_02298 | -
Enterochelin synthase | 3 (2,3-Dihydroxybenzoyl)adenylate + 3 L-seryl-AMP => 6 AMP + Enterochelin + 10 H+ | cytosol | - | - | -
(L-seryl)adenylate synthase | ATP + H+ + L-Serine <=> Diphosphate + L-seryl-AMP | cytosol | - | IMMFLOJA_03873 | -
Dihydromonapterin reductase | Dihydromonapterin + H+ + Nicotinamide adenine dinucleotide phosphate - reduced => Nicotinamide adenine dinucleotide phosphate + Tetrahydromonapterin | cytosol | - | - | -
GDP diphosphokinase | ATP + GDP => AMP + H+ + Guanosine 3',5'-bis(diphosphate) | cytosol | 2.7.6.5 | IMMFLOJA_01674 or IMMFLOJA_02754 | -
Guanosine-3',5'-bis(diphosphate) 3'-diphosphatase | H2O + Guanosine 3',5'-bis(diphosphate) => GDP + Diphosphate | cytosol | 3.1.7.2 | IMMFLOJA_01674 or IMMFLOJA_02754 | -
Glutathione oxidoreductase | Oxidized glutathione + H+ + Nicotinamide adenine dinucleotide phosphate - reduced <=> 2 Reduced glutathione + Nicotinamide adenine dinucleotide phosphate | cytosol | 1.8.1.7 | - | -
Glutathione hydralase (periplasmic) | Reduced glutathione + H2O => Cys Gly + L-Glutamate | periplasm | 3.4.19.13 | - | -
GTP cyclohydrolase I | GTP + H2O => 2-Amino-4-hydroxy-6-(erythro-1,2,3-trihydroxypropyl)dihydropteridine triphosphate + Formate + H+ | cytosol | 3.5.4.16 | IMMFLOJA_00302 | -
Dihydroneopterin triphosphate pyrophosphatase | 2-Amino-4-hydroxy-6-(erythro-1,2,3-trihydroxypropyl)dihydropteridine triphosphate + H2O => Dihydroneopterin monophosphate + H+ + Diphosphate | cytosol | 3.6.1.67 | IMMFLOJA_00275 or IMMFLOJA_02981 or IMMFLOJA_03009 or IMMFLOJA_04100 or IMMFLOJA_04129 or IMMFLOJA_04303 or IMMFLOJA_04600 or IMMFLOJA_04692 | -
Dihydroneopterin monophosphate dephosphorylase | Dihydroneopterin monophosphate + H2O => Dihydroneopterin + Phosphate | cytosol | 3.6.1.- | IMMFLOJA_00275 or IMMFLOJA_02981 or IMMFLOJA_03009 or IMMFLOJA_04600 or IMMFLOJA_05405 | -
Dihydroneopterin aldolase reversible | Dihydroneopterin <=> 6-hydroxymethyl dihydropterin + Glycolaldehyde | cytosol | 4.1.2.25 | IMMFLOJA_01016 | -
GTP diphosphokinase | ATP + GTP => AMP + Guanosine 3'-diphosphate 5'-triphosphate + H+ | cytosol | 2.7.6.5 | IMMFLOJA_01674 or IMMFLOJA_01740 | -
Guanosine 3'-diphosphate 5'-triphosphate 3'-diphosphatase | Guanosine 3'-diphosphate 5'-triphosphate + H2O => GTP + Diphosphate | cytosol | 3.1.7.2 | IMMFLOJA_02754 | -
Hydroxyethylthiazole kinase | 4-Methyl-5-(2-hydroxyethyl)-thiazole + ATP => 4-Methyl-5-(2-phosphoethyl)-thiazole + ADP + H+ | cytosol | 2.7.1.50 | IMMFLOJA_03878 or IMMFLOJA_05560 | -
Hydroxymethylpyrimidine kinase (ATP) | 4-Amino-5-hydroxymethyl-2-methylpyrimidine + ATP => 4-Amino-2-methyl-5-phosphomethylpyrimidine + ADP + H+ | cytosol | 2.7.1.49 | IMMFLOJA_03219 or IMMFLOJA_04492 | -
Phosphomethylpyrimidine kinase | 4-Amino-2-methyl-5-phosphomethylpyrimidine + ATP => 2-Methyl-4-amino-5-hydroxymethylpyrimidine diphosphate + ADP | cytosol | 2.7.4.7 | IMMFLOJA_03219 or IMMFLOJA_04492 | -
2-Methyl-4-amino-5-hydroxymethylpyrimidine diphosphatase | 2-Methyl-4-amino-5-hydroxymethylpyrimidine diphosphate + H2O => 4-Amino-2-methyl-5-phosphomethylpyrimidine + H+ + Phosphate | cytosol | - | IMMFLOJA_01381 | -
Isochorismate synthase | Chorismate <=> Isochorismate | cytosol | 5.4.4.2 | IMMFLOJA_02297 or IMMFLOJA_05758 | -
Isochorismatase | H2O + Isochorismate => 2,3-Dihydro-2,3-dihydroxybenzoate + Pyruvate | cytosol | 3.3.2.1 | IMMFLOJA_02299 or IMMFLOJA_03100 or IMMFLOJA_06191 | -
2-succinyl-5-enolpyruvyl-6-hydroxy-3-cyclohexene-1-carboxylate synthase | 2-Oxoglutarate + H+ + Isochorismate => 2-succinyl-5-enolpyruvyl-6-hydroxy-3-cyclohexene-1-carboxylate + CO2 | cytosol | 2.2.1.9 | - | -
2-succinyl-6-hydroxy-2,4-cyclohexadiene 1-carboxylate synthase | 2-succinyl-5-enolpyruvyl-6-hydroxy-3-cyclohexene-1-carboxylate => 2-Succinyl-6-hydroxy-2,4-cyclohexadiene-1-carboxylate + Pyruvate | cytosol | 4.2.99.20 | IMMFLOJA_00494 or IMMFLOJA_05756 | -
O-succinylbenzoate-CoA synthase | 2-Succinyl-6-hydroxy-2,4-cyclohexadiene-1-carboxylate => H2O + O-Succinylbenzoate | cytosol | 4.2.1.113 | IMMFLOJA_04375 | -
O-succinylbenzoate-CoA ligase | ATP + Coenzyme A + O-Succinylbenzoate => AMP + Diphosphate + O-Succinylbenzoyl-CoA | cytosol | 6.2.1.26 | IMMFLOJA_04376 or IMMFLOJA_04525 | -
1,4-dihydroxy-2-napthoyl-CoA synthase | H+ + O-Succinylbenzoyl-CoA => 1,4-dihydroxy-2-napthoyl-CoA + H2O | cytosol | - | IMMFLOJA_05755 | -
1,4-dihydroxy-2-napthoyl-CoA thioesterase | 1,4-dihydroxy-2-napthoyl-CoA + H2O => Coenzyme A + 1,4-Dihydroxy-2-naphthoate + H+ | cytosol | - | IMMFLOJA_01253 or IMMFLOJA_05733 | -
Naphthoate synthase | O-Succinylbenzoyl-CoA => Coenzyme A + 1,4-Dihydroxy-2-naphthoate | cytosol | 4.1.3.36 | IMMFLOJA_05755 | -
Lipoyl-adenylate protein ligase | Lipoyl-AMP => AMP + Lipoate (protein bound) | cytosol | - | IMMFLOJA_03497 | -
L threonine kinase | ATP + L-Threonine => ADP + H+ + L-Threonine O-3-phosphate | cytosol | 2.7.1.177 | IMMFLOJA_02248 or IMMFLOJA_02458 | -
3-methyl-2-oxobutanoate hydroxymethyltransferase | 3-Methyl-2-oxobutanoate + H2O + 5,10-Methylenetetrahydrofolate => 2-Dehydropantoate + 5,6,7,8-Tetrahydrofolate | cytosol | 2.1.2.11 | IMMFLOJA_00331 | -
2-dehydropantoate 2-reductase | 2-Dehydropantoate + H+ + Nicotinamide adenine dinucleotide phosphate - reduced => Nicotinamide adenine dinucleotide phosphate + (R)-Pantoate | cytosol | 1.1.1.169 | IMMFLOJA_00185 or IMMFLOJA_00642 or IMMFLOJA_00666 or IMMFLOJA_02519 | -
NAD diphosphatase | H2O + Nicotinamide adenine dinucleotide => AMP + 2 H+ + NMN | cytosol | 3.6.1.22, 3.6.1.9 | IMMFLOJA_01270 or IMMFLOJA_02203 or IMMFLOJA_03858 or IMMFLOJA_04098 or IMMFLOJA_06117 | -
Nicotinamide-nucleotide adenylyltransferase | ATP + H+ + NMN => Nicotinamide adenine dinucleotide + Diphosphate | cytosol | 2.7.7.1, 2.7.7.18 | IMMFLOJA_01662 or IMMFLOJA_01692 or IMMFLOJA_02981 | -
Nicotinamide-nucleotide amidase | H2O + NMN => Ammonium + Nicotinate D-ribonucleotide | cytosol | 3.5.1.42 | IMMFLOJA_05589 | -
NMN nucleosidase | H2O + NMN => H+ + Nicotinamide + Alpha-D-Ribose 5-phosphate | cytosol | 3.2.2.14 | IMMFLOJA_02992 | -
Nicotinamidase | H2O + Nicotinamide => Nicotinate + Ammonium | cytosol | 3.5.1.19 | IMMFLOJA_00149 or IMMFLOJA_01302 or IMMFLOJA_02202 or IMMFLOJA_06191 | -
NAD kinase | ATP + Nicotinamide adenine dinucleotide => ADP + H+ + Nicotinamide adenine dinucleotide phosphate | cytosol | 2.7.1.23 | IMMFLOJA_01970 or IMMFLOJA_03613 | -
NAD nucleosidase | H2O + Nicotinamide adenine dinucleotide => ADPribose + H+ + Nicotinamide | cytosol | 3.2.2.5, 3.2.2.6, 3.5.1.- | - | -
NAD synthase (nh3) | ATP + Deamino-NAD+ + Ammonium => AMP + H+ + Nicotinamide adenine dinucleotide + Diphosphate | cytosol | 6.3.1.5, 6.3.5.1 | IMMFLOJA_04539 | -
Pyridoxal 5-phosphate phosphatase | H2O + Pyridoxal 5'-phosphate => Phosphate + Pyridoxal | cytosol | 3.1.3.74 | IMMFLOJA_01381 or IMMFLOJA_01666 or IMMFLOJA_02578 or IMMFLOJA_03966 | -
Ribosylnicotinamide kinase | ATP + N Ribosylnicotinamide => ADP + H+ + NMN | cytosol | 2.7.1.22 | IMMFLOJA_00871 or IMMFLOJA_01692 | -
Tyrosine lyase | S-Adenosyl-L-methionine + Nicotinamide adenine dinucleotide phosphate - reduced + L-Tyrosine => P-Cresol + 5'-Deoxyadenosine + Dehydroglycine + H+ + L-Methionine + Nicotinamide adenine dinucleotide phosphate | cytosol | 4.1.99.19 | IMMFLOJA_04494 | -
Iron-sulfur cluster damage (nitrous oxide, spontaneous) | 2 [4Fe-4S] iron-sulfur cluster + 2 H+ + 2 Nitric oxide => 2 [3Fe-4S] damaged iron-sulfur cluster + 2 Iron (Fe3+) + H2O + Nitrous oxide | cytosol | - | none (spontaneous) | -
Iron-sulfur cluster repair | [3Fe-4S] damaged iron-sulfur cluster + Fe2+ => [4Fe-4S] iron-sulfur cluster | cytosol | - | IMMFLOJA_02124 | -
Pyridoxine 5-phosphate phosphatase | H2O + Pyridoxine 5'-phosphate => Phosphate + Pyridoxine | cytosol | 3.1.3.74 | IMMFLOJA_03966 | -
Pyridoxine kinase | ATP + Pyridoxine => ADP + H+ + Pyridoxine 5'-phosphate | cytosol | 2.7.1.35 | - | -

Genes: IMMFLOJA_01381, IMMFLOJA_01715, IMMFLOJA_05655, IMMFLOJA_05653, IMMFLOJA_05654, IMMFLOJA_00408, IMMFLOJA_01452, IMMFLOJA_01228, IMMFLOJA_05524, IMMFLOJA_02088, IMMFLOJA_01450, IMMFLOJA_01442, IMMFLOJA_00333, IMMFLOJA_02658, IMMFLOJA_02722, IMMFLOJA_01763, IMMFLOJA_01640, IMMFLOJA_05627, IMMFLOJA_00268, IMMFLOJA_01647, IMMFLOJA_05691, IMMFLOJA_04254, IMMFLOJA_01444, IMMFLOJA_01451, IMMFLOJA_00101, IMMFLOJA_02296, IMMFLOJA_02298, IMMFLOJA_02182, IMMFLOJA_02882, IMMFLOJA_05594, IMMFLOJA_01791, IMMFLOJA_05755, IMMFLOJA_01253, IMMFLOJA_05733, IMMFLOJA_01016, IMMFLOJA_05656, IMMFLOJA_01513, IMMFLOJA_00289, IMMFLOJA_01620, IMMFLOJA_00275, IMMFLOJA_02981, IMMFLOJA_03009, IMMFLOJA_04600, IMMFLOJA_05405, IMMFLOJA_04100, IMMFLOJA_04129, IMMFLOJA_04303, IMMFLOJA_04692, IMMFLOJA_01430, IMMFLOJA_01911, IMMFLOJA_00185, IMMFLOJA_00642, IMMFLOJA_00666, IMMFLOJA_02519, IMMFLOJA_00991, IMMFLOJA_02416, IMMFLOJA_01512, IMMFLOJA_02124, IMMFLOJA_02404, IMMFLOJA_02219, IMMFLOJA_03750, IMMFLOJA_01796, IMMFLOJA_03783, IMMFLOJA_01674, IMMFLOJA_02754, IMMFLOJA_01801, IMMFLOJA_05109, IMMFLOJA_00302, IMMFLOJA_01740, IMMFLOJA_03878, IMMFLOJA_05560, IMMFLOJA_01799, IMMFLOJA_03219, IMMFLOJA_04492, IMMFLOJA_02297, IMMFLOJA_05758, IMMFLOJA_02299, IMMFLOJA_03100, IMMFLOJA_06191, IMMFLOJA_00290, IMMFLOJA_00748, IMMFLOJA_03497, IMMFLOJA_02248, IMMFLOJA_02458, IMMFLOJA_01611, IMMFLOJA_05108, IMMFLOJA_05107, IMMFLOJA_00331, IMMFLOJA_01270, IMMFLOJA_02203, IMMFLOJA_03858, IMMFLOJA_04098, IMMFLOJA_06117, IMMFLOJA_01970, IMMFLOJA_03613, IMMFLOJA_04539, IMMFLOJA_01662, IMMFLOJA_01692, IMMFLOJA_05589, IMMFLOJA_02992, IMMFLOJA_00149, IMMFLOJA_01302, IMMFLOJA_02202, IMMFLOJA_01762, IMMFLOJA_02098, IMMFLOJA_00332, IMMFLOJA_03966, IMMFLOJA_01445, IMMFLOJA_05650, IMMFLOJA_01797, IMMFLOJA_02465, IMMFLOJA_03133, IMMFLOJA_03483, IMMFLOJA_05889, IMMFLOJA_02528, IMMFLOJA_01666, IMMFLOJA_02578, IMMFLOJA_01761, IMMFLOJA_01443, IMMFLOJA_00871, IMMFLOJA_03873, IMMFLOJA_00494, IMMFLOJA_05756, IMMFLOJA_04376, IMMFLOJA_04525, IMMFLOJA_04375, IMMFLOJA_00831, IMMFLOJA_04495, IMMFLOJA_04893, IMMFLOJA_04952, IMMFLOJA_03877, IMMFLOJA_04497, IMMFLOJA_04494, IMMFLOJA_01798, IMMFLOJA_02121, IMMFLOJA_03481

Subsystem: Cofactor and Prosthetic Group Biosynthesis